A KEGG organism pathway
Organism: Mycolicibacterium pallens (Prokaryotes > Bacteria > Actinomycetota > Mycolicibacterium) (part 8 of 9)
Projected from a reference pathway through KEGG orthologs, so not all of it need apply to this organism.

Further reactions:
  (Indol-3-yl)acetamide <=> 3-Indoleacetonitrile. (Indol-3-yl)acetamide <=> 3-Indoleacetonitrile + H2O (R04020, EC 4.2.1.84). Catalysed by nitrile hydratase subunit alpha: nthA (K0O64_05505); nitrile hydratase subunit beta: nthB (K0O64_05500).
  3-Oxoadipyl-CoA <=> 3-Oxoadipate. Succinyl-CoA + 3-Oxoadipate <=> Succinate + 3-Oxoadipyl-CoA (R02990, EC 2.8.3.6). Catalysed by 3-oxoadipate CoA-transferase, alpha subunit: K0O64_27265; 3-oxoadipate CoA-transferase, beta subunit: K0O64_27260.
  3-Hydroxyanthranilate <=> Cinnavalininate. 2 3-Hydroxyanthranilate + 4 Oxygen <=> Cinnavalininate + 2 Superoxide + 2 Hydrogen peroxide + 2 H+ (R02670, EC 1.11.1.21, 1.11.1.6). Catalysed by catalase: K0O64_04160, K0O64_12550, K0O64_26880; catalase-peroxidase: katG.
  Nicotinate D-ribonucleotide <=> Nicotinate. Nicotinate D-ribonucleotide + Diphosphate + ADP + Orthophosphate <=> Nicotinate + 5-Phospho-alpha-D-ribose 1-diphosphate + ATP + H2O + H+ (R01724, EC 6.3.4.21). Catalysed by nicotinate phosphoribosyltransferase: K0O64_21835.
  Nicotinate <=> Nicotinamide. Nicotinamide + H2O <=> Nicotinate + Ammonia (R01268, EC 3.5.1.19). Catalysed by nicotinamidase/pyrazinamidase: K0O64_14345.
  Nicotinate D-ribonucleotide <=> Deamino-NAD+. Deamino-NAD+ + H2O <=> AMP + Nicotinate D-ribonucleotide (R03004, EC 3.6.1.22, 3.6.1.9). Catalysed by NAD+ diphosphatase: nudC (K0O64_07820); nucleoside triphosphate diphosphatase: K0O64_23145.
  Nicotinate D-ribonucleotide <=> Nicotinate D-ribonucleoside. Nicotinate D-ribonucleotide + H2O <=> Nicotinate D-ribonucleoside + Orthophosphate (R03346, EC 3.1.3.5). Catalysed by 5'-nucleotidase: K0O64_24305; 5'-nucleotidase: K0O64_10460.
  Nicotinate D-ribonucleoside <=> Nicotinate. Nicotinate D-ribonucleoside + Orthophosphate <=> Nicotinate + alpha-D-Ribose 1-phosphate + H+ (R02295, EC 2.4.2.1). Catalysed by purine-nucleoside phosphorylase: K0O64_07115.
  NAD+ <=> NADP+. ATP + NAD+ <=> ADP + NADP+ (R00104, EC 2.7.1.23). Catalysed by NAD+ kinase: K0O64_16950.
  NAD+ <=> NADP+. NADPH + NAD+ <=> NADP+ + NADH (R00112, EC 1.6.1.1). Catalysed by NAD(P) transhydrogenase: sthA (K0O64_11515).
  NAD+ <=> Nicotinamide. NAD+ + Histone N6-acetyl-L-lysine + H2O <=> Nicotinamide + Histone-L-lysine + O-Acetyl-ADP-ribose + H+ (R10633, EC 2.3.1.286). Catalysed by NAD-dependent protein deacetylase/lipoamidase: K0O64_06275.
  NAD+ <=> Nicotinamide. NAD+ + Protein N6-acetyl-L-lysine + H2O <=> Nicotinamide + Protein lysine + O-Acetyl-ADP-ribose + H+ (R10634, EC 2.3.1.286). Catalysed by NAD-dependent protein deacetylase/lipoamidase: K0O64_06275.
  NAD+ <=> NADP+. NADPH + NAD+ + H+ <=> NADP+ + NADH + H+ (R13176, EC 7.1.1.1). Catalysed by proton-translocating NAD(P)+ transhydrogenase subunit alpha: K0O64_00975; proton-translocating NAD(P)+ transhydrogenase subunit beta: pntB (K0O64_00970).
  dGDP <=> dGTP. dGTP + Pyruvate <=> dGDP + Phosphoenolpyruvate (R01858, EC 2.7.1.40). Catalysed by pyruvate kinase: pyk, K0O64_17940.
  dGDP <=> dGMP. ATP + dGMP <=> ADP + dGDP (R02090, EC 2.7.4.8). Catalysed by guanylate kinase: gmk.
  dCDP <=> dCMP. ATP + dCMP <=> ADP + dCDP (R01665, EC 2.7.4.25). Catalysed by CMP/dCMP kinase: cmk.
  Links Enzyme N6-(lipoyl)lysine + 4-Methyl-2-oxopentanoate and [Dihydrolipoyllysine-residue (2-methylpropanoyl)transferase] S-(3-methylbutanoyl)dihydrolipoyllysine. 4-Methyl-2-oxopentanoate + Enzyme N6-(lipoyl)lysine <=> [Dihydrolipoyllysine-residue (2-methylpropanoyl)transferase] S-(3-methylbutanoyl)dihydrolipoyllysine + CO2 (R01702, EC 1.2.4.4). Catalysed by 2-oxoisovalerate dehydrogenase E1 component subunit alpha: pdhA; 2-oxoisovalerate dehydrogenase E1 component subunit beta: K0O64_20595.
  L-Alanine <=> Pyruvate. L-Alanine + NAD+ + H2O <=> Pyruvate + Ammonia + NADH + H+ (R00396, EC 1.4.1.1). Catalysed by alanine dehydrogenase: ald (K0O64_11130).
  L-Alanine <=> D-Alanine (R00401, EC 5.1.1.1). Catalysed by alanine racemase: alr (K0O64_06500).
  Formate <=> CO2. Formate + NAD+ <=> H+ + CO2 + NADH (R00519, EC 1.17.1.9). Catalysed by formate dehydrogenase major subunit: K0O64_11755; formate dehydrogenase iron-sulfur subunit: K0O64_11760.
  L-Citrulline <=> L-Arginine. L-Arginine + H2O <=> L-Citrulline + Ammonia (R00552, EC 3.5.3.6). Catalysed by arginine deiminase: arcA (K0O64_05025), arcA (K0O64_23325).
  4-Guanidinobutanamide <=> 4-Guanidinobutanoate. 4-Guanidinobutanamide + H2O <=> 4-Guanidinobutanoate + Ammonia (R03180, EC 3.5.1.4). Catalysed by amidase: K0O64_10540, K0O64_15480, K0O64_19155, K0O64_22370.
  Indole <=> L-Tryptophan. L-Serine + Indole <=> L-Tryptophan + H2O (R00674, EC 4.2.1.20). Catalysed by tryptophan synthase alpha chain: trpA; tryptophan synthase beta chain: trpB.
  Pyridoxal phosphate <=> Pyridoxamine phosphate. Pyridoxamine phosphate + H2O + Oxygen <=> Pyridoxal phosphate + Ammonia + Hydrogen peroxide (R00277, EC 1.4.3.5). Catalysed by pyridoxamine 5'-phosphate oxidase: pdxH.
  D-Gluconic acid <=> 6-Phospho-D-gluconate. ATP + D-Gluconic acid <=> ADP + 6-Phospho-D-gluconate (R01737, EC 2.7.1.12). Catalysed by gluconokinase: K0O64_14285.
  O-Phospho-L-serine <=> L-Cysteine. O-Phospho-L-serine + Hydrogen sulfide <=> L-Cysteine + Orthophosphate (R07274, EC 2.5.1.47). Catalysed by cysteine synthase: cysK.
  O-Phospho-L-serine <=> S-Sulfo-L-cysteine. O-Phospho-L-serine + Thiosulfate <=> S-Sulfo-L-cysteine + Orthophosphate (R12092, EC 2.8.5.1). Catalysed by S-sulfo-L-cysteine synthase (3-phospho-L-serine-dependent): K0O64_20125.
  Tryptamine <=> Indole-3-acetaldehyde. Tryptamine + H2O + Oxygen <=> Indole-3-acetaldehyde + Ammonia + Hydrogen peroxide (R02173, EC 1.4.3.4). Catalysed by monoamine oxidase: K0O64_08165, K0O64_19845, K0O64_27165.
  Androstenedione <=> Androsta-1,4-diene-3,17-dione. Androstenedione + Acceptor <=> Androsta-1,4-diene-3,17-dione + Reduced acceptor (R09884, EC 1.3.99.4). Catalysed by 3-oxosteroid 1-dehydrogenase: K0O64_14475, K0O64_14535, K0O64_20985, K0O64_25865.
  Androsta-1,4-diene-3,17-dione <=> 9alpha-Hydroxyandrosta-1,4-diene-3,17-dione. Androsta-1,4-diene-3,17-dione + 2 Reduced ferredoxin + 2 H+ + Oxygen <=> 9alpha-Hydroxyandrosta-1,4-diene-3,17-dione + 2 Oxidized ferredoxin + H2O (R09860, EC 1.14.15.30). Catalysed by 3-ketosteroid 9alpha-monooxygenase subunit A: K0O64_00245, K0O64_14540, K0O64_25805; 3-ketosteroid 9alpha-monooxygenase subunit B: K0O64_10800, K0O64_26070.
  3-Hydroxy-9,10-secoandrosta-1,3,5(10)-triene-9,17-dione <=> 3,4-Dihydroxy-9,10-secoandrosta-1,3,5(10)-triene-9,17-dione. 3-Hydroxy-9,10-secoandrosta-1,3,5(10)-triene-9,17-dione + Reduced FMN + Oxygen <=> 3,4-Dihydroxy-9,10-secoandrosta-1,3,5(10)-triene-9,17-dione + FMN + H2O (R09819, EC 1.14.14.12). Catalysed by 3-hydroxy-9,10-secoandrosta-1,3,5(10)-triene-9,17-dione monooxygenase: K0O64_12945, K0O64_14705, K0O64_26065; 3-hydroxy-9,10-secoandrosta-1,3,5(10)-triene-9,17-dione monooxygenase reductase component: K0O64_26055.
  3,4-Dihydroxy-9,10-secoandrosta-1,3,5(10)-triene-9,17-dione <=> 3-Hydroxy-5,9,17-trioxo-4,5:9,10-disecoandrosta-1(10),2-dien-4-oate. 3,4-Dihydroxy-9,10-secoandrosta-1,3,5(10)-triene-9,17-dione + Oxygen <=> 3-Hydroxy-5,9,17-trioxo-4,5:9,10-disecoandrosta-1(10),2-dien-4-oate (R04597, EC 1.13.11.25). Catalysed by 3,4-dihydroxy-9,10-secoandrosta-1,3,5(10)-triene-9,17-dione 4,5-dioxygenase: bphC (K0O64_14655), bphC (K0O64_14700), K0O64_26060.
  3-Hydroxy-5,9,17-trioxo-4,5:9,10-disecoandrosta-1(10),2-dien-4-oate <=> 3-[(3aS,4S,7aS)-7a-Methyl-1,5-dioxo-octahydro-1H-inden-4-yl]propanoate. 3-Hydroxy-5,9,17-trioxo-4,5:9,10-disecoandrosta-1(10),2-dien-4-oate + H2O <=> 3-[(3aS,4S,7aS)-7a-Methyl-1,5-dioxo-octahydro-1H-inden-4-yl]propanoate + (2Z,4Z)-2-Hydroxyhexa-2,4-dienoate (R09883, EC 3.7.1.17). Catalysed by 4,5:9,10-diseco-3-hydroxy-5,9,17-trioxoandrosta-1(10),2-diene-4-oate hydrolase: K0O64_09000.
  3-[(3aS,4S,7aS)-7a-Methyl-1,5-dioxo-octahydro-1H-inden-4-yl]propanoate <=> 3-[(3aS,4S,7aS)-7a-Methyl-1,5-dioxo-octahydro-1H-inden-4-yl]propanoyl-CoA. ATP + 3-[(3aS,4S,7aS)-7a-Methyl-1,5-dioxo-octahydro-1H-inden-4-yl]propanoate + CoA <=> AMP + Diphosphate + 3-[(3aS,4S,7aS)-7a-Methyl-1,5-dioxo-octahydro-1H-inden-4-yl]propanoyl-CoA (R10769, EC 6.2.1.41). Catalysed by HIP---CoA ligase: K0O64_20895, fadD3 (K0O64_26000).
  Thymine <=> Thymidine. Thymidine + Orthophosphate <=> Thymine + 2-Deoxy-D-ribose 1-phosphate (R01570, EC 2.4.2.4). Catalysed by thymidine phosphorylase: K0O64_07060.
  dTTP <=> dTMP. dTTP + H2O <=> dTMP + Diphosphate (R11323, EC 3.6.1.9, 3.6.1.-). Catalysed by nucleoside triphosphate diphosphatase: K0O64_23145; nucleoside triphosphate pyrophosphatase: K0O64_07340.
  Thymidine <=> dTMP. dTMP + H2O <=> Thymidine + Orthophosphate (R01569, EC 3.1.3.5). Catalysed by 5'-nucleotidase: K0O64_24305; 5'-nucleotidase: K0O64_10460.
  7,8-Diaminononanoate <=> 8-Amino-7-(carboxyamino)nonanoate. 7,8-Diaminononanoate + CO2 <=> 8-Amino-7-(carboxyamino)nonanoate (R12933, EC 6.3.3.3). Catalysed by dethiobiotin synthetase: bioD.
  Pimeloyl-CoA <=> 6-Carboxyhex-2-enoyl-CoA. Pimeloyl-CoA + NAD+ <=> 6-Carboxyhex-2-enoyl-CoA + NADH + H+ (R05311, EC 1.3.1.62). Catalysed by pimeloyl-CoA dehydrogenase large subunit: K0O64_17740; pimeloyl-CoA dehydrogenase small subunit: K0O64_09090.
  3-Hydroxypimeloyl-CoA <=> 3-Oxopimeloyl-CoA. 3-Hydroxypimeloyl-CoA + NAD+ <=> 3-Oxopimeloyl-CoA + NADH + H+ (R05305, EC 1.1.1.35). Catalysed by 3-hydroxyacyl-CoA dehydrogenase / enoyl-CoA hydratase / 3-hydroxybutyryl-CoA epimerase: K0O64_24470.
  3-Oxopimeloyl-CoA <=> Glutaryl-CoA. 3-Oxopimeloyl-CoA + CoA <=> Glutaryl-CoA + Acetyl-CoA (R05586, EC 2.3.1.16). Catalysed by acetyl-CoA acyltransferase: K0O64_21600, K0O64_25915, K0O64_25980, K0O64_02675, K0O64_05735, K0O64_06190, K0O64_12690, K0O64_14985, K0O64_21535.
  Biotin <=> Biotinyl-5'-AMP. ATP + Biotin <=> Diphosphate + Biotinyl-5'-AMP (R01074, EC 6.3.4.15). Catalysed by BirA family transcriptional regulator, biotin operon repressor / biotin---[acetyl-CoA-carboxylase] ligase: K0O64_07380.
  Biotinyl-5'-AMP <=> Holo-[carboxylase]. Biotinyl-5'-AMP + Apo-[carboxylase] <=> AMP + Holo-[carboxylase] (R05145, EC 6.3.4.15). Catalysed by BirA family transcriptional regulator, biotin operon repressor / biotin---[acetyl-CoA-carboxylase] ligase: K0O64_07380.
  1-Hydroxy-2-naphthaldehyde <=> cis-4-(1'-Hydroxynaphth-2'-yl)-2-oxobut-3-enoate. cis-4-(1'-Hydroxynaphth-2'-yl)-2-oxobut-3-enoate + H2O <=> 1-Hydroxy-2-naphthaldehyde + Pyruvate (R05648, EC 4.1.2.-). Catalysed by hydratase-aldolase: K0O64_27580.
  (S)-Allantoin <=> (R)(-)-Allantoin (R03925, EC 5.1.99.3). Catalysed by allantoin racemase: K0O64_16350.
  Urea <=> Urea-1-carboxylate. ATP + Urea + HCO3- <=> ADP + Orthophosphate + Urea-1-carboxylate (R00774, EC 6.3.4.6). Catalysed by urea/guanidine carboxylase: K0O64_18400.
  Urea <=> HCO3-. Urea + 2 H2O <=> HCO3- + 2 Ammonia (R13420, EC 3.5.1.5). Catalysed by urease subunit alpha: K0O64_16100; urease subunit beta: K0O64_16105; urease subunit gamma: K0O64_16110.
  HCO3- <=> CO2. HCO3- + H+ <=> CO2 + H2O (R10092, EC 4.2.1.1). Catalysed by carbonic anhydrase: K0O64_12410, K0O64_19230, K0O64_22250, K0O64_26180.
  ADP-glucose <=> alpha-Maltose 1-phosphate. ADP-glucose + D-Glucose 1-phosphate <=> ADP + alpha-Maltose 1-phosphate (R11530, EC 2.4.1.342). Catalysed by alpha-maltose-1-phosphate synthase: glgA (K0O64_22715).
  alpha-Maltose 1-phosphate <=> Amylose. alpha-Maltose 1-phosphate + Amylose(n) <=> Orthophosphate + Amylose(n+2) (R09994, EC 2.4.99.16). Catalysed by starch synthase (maltosyl-transferring): K0O64_21860.
  Starch <=> Dextrin. Starch <=> Dextrin + Maltose (R02112, EC 3.2.1.133). Catalysed by cyclomaltodextrinase / maltogenic alpha-amylase / neopullulanase: K0O64_15880.
  Cyclomaltodextrin <=> Maltodextrin. Cyclomaltodextrin + H2O <=> Maltodextrin (R03122, EC 3.2.1.54). Catalysed by cyclomaltodextrinase / maltogenic alpha-amylase / neopullulanase: K0O64_15880.
  Maltodextrin <=> Maltose. Maltodextrin + H2O <=> Maltose (R11262, EC 3.2.1.133). Catalysed by cyclomaltodextrinase / maltogenic alpha-amylase / neopullulanase: K0O64_15880.
  Maltose <=> D-Glucose. Maltose + H2O <=> 2 D-Glucose (R00028, EC 3.2.1.20). Catalysed by alpha-glucosidase: K0O64_19950.
  Maltose <=> D-Glucose. Amylose + n D-Glucose <=> n Maltose (R05196, EC 2.4.1.25). Catalysed by 4-alpha-glucanotransferase: malQ.
  Maltose <=> alpha-Maltose 1-phosphate. ATP + Maltose <=> ADP + alpha-Maltose 1-phosphate (R09945, EC 2.7.1.175). Catalysed by maltokinase: K0O64_00585, K0O64_01560.
  4a-Hydroxytetrahydrobiopterin <=> Dihydrobiopterin. 4a-Hydroxytetrahydrobiopterin <=> Dihydrobiopterin + H2O (R04734, EC 4.2.1.96). Catalysed by 4a-hydroxytetrahydrobiopterin dehydratase: K0O64_06370.
  Tetrahydrobiopterin <=> 7,8-Dihydrobiopterin. Tetrahydrobiopterin + NADP+ <=> 7,8-Dihydrobiopterin + NADPH + H+ (R11765, EC 1.5.1.3). Catalysed by dihydrofolate reductase: K0O64_11250.
  Tyramine <=> 4-Hydroxyphenylacetaldehyde. Tyramine + H2O + Oxygen <=> 4-Hydroxyphenylacetaldehyde + Ammonia + Hydrogen peroxide (R02382, EC 1.4.3.21, 1.4.3.4). Catalysed by monoamine oxidase: K0O64_08165, K0O64_19845, K0O64_27165; primary-amine oxidase: K0O64_10565.
  Trehalose dimycolate <=> Mycolic acid. Trehalose dimycolate + H2O <=> Mycolic acid + Trehalose monomycolate (R13279). Catalysed by trehalose dimycolate hydrolase: K0O64_22950; trehalose dimycolate hydrolase: K0O64_08505.
  1,3-Diaminopropane <=> 3-Aminopropanal. 1,3-Diaminopropane + Oxygen + H2O <=> 3-Aminopropanal + Ammonia + Hydrogen peroxide (R03139, EC 1.4.3.21). Catalysed by primary-amine oxidase: K0O64_10565.
  Galactosylceramide <=> Sulfatide. Sulfatide + H2O <=> Galactosylceramide + Sulfate (R04856, EC 3.1.6.1). Catalysed by arylsulfatase: K0O64_29175.
  Reduced FMN <=> Dimethylbenzimidazole. Reduced FMN + Oxygen <=> Dimethylbenzimidazole + D-Erythrose 4-phosphate + H2O (R09083, EC 1.13.11.79). Catalysed by 5,6-dimethylbenzimidazole synthase: bluB (K0O64_08155).
  S-(Hydroxymethyl)glutathione <=> S-Formylglutathione. S-(Hydroxymethyl)glutathione + NAD+ <=> S-Formylglutathione + NADH + H+ (R06983, EC 1.1.1.284). Catalysed by S-(hydroxymethyl)glutathione dehydrogenase / alcohol dehydrogenase: K0O64_25455.
  Methylamine <=> N-Methyl-L-glutamate. Methylamine + L-Glutamate <=> Ammonia + N-Methyl-L-glutamate (R01586, EC 2.1.1.21). Catalysed by methylamine---glutamate N-methyltransferase subunit A: K0O64_26930; methylamine---glutamate N-methyltransferase subunit B: K0O64_26935; methylamine---glutamate N-methyltransferase subunit C: K0O64_26940.
  Molybdoenzyme molybdenum cofactor <=> Guanylyl molybdenum cofactor. Molybdoenzyme molybdenum cofactor + GTP <=> Guanylyl molybdenum cofactor + Diphosphate (R11581, EC 2.7.7.77). Catalysed by molybdenum cofactor guanylyltransferase: K0O64_19620.
  Dopamine <=> 3,4-Dihydroxyphenylacetaldehyde. Dopamine + H2O + Oxygen <=> 3,4-Dihydroxyphenylacetaldehyde + Ammonia + Hydrogen peroxide (R04300, EC 1.4.3.21, 1.4.3.4). Catalysed by monoamine oxidase: K0O64_08165, K0O64_19845, K0O64_27165; primary-amine oxidase: K0O64_10565.
  Dopamine <=> 3-Methoxytyramine. S-Adenosyl-L-methionine + Dopamine <=> S-Adenosyl-L-homocysteine + 3-Methoxytyramine (R04301, EC 2.1.1.6). Catalysed by catechol O-methyltransferase: K0O64_23435.
  3-Methoxytyramine <=> 3-Methoxy-4-hydroxyphenylacetaldehyde. 3-Methoxytyramine + H2O + Oxygen <=> 3-Methoxy-4-hydroxyphenylacetaldehyde + Hydrogen peroxide + Ammonia (R04890, EC 1.4.3.4). Catalysed by monoamine oxidase: K0O64_08165, K0O64_19845, K0O64_27165.
  Homovanillate <=> 3,4-Dihydroxyphenylacetate. S-Adenosyl-L-methionine + 3,4-Dihydroxyphenylacetate <=> S-Adenosyl-L-homocysteine + Homovanillate (R03304, EC 2.1.1.6). Catalysed by catechol O-methyltransferase: K0O64_23435.
  5-Oxoproline <=> L-Glutamate. ATP + 5-Oxoproline + 2 H2O <=> ADP + Orthophosphate + L-Glutamate (R00251, EC 3.5.2.9). Catalysed by 5-oxoprolinase (ATP-hydrolysing) subunit A: K0O64_26115.
  Propanoate <=> Propanoyl-CoA. ATP + Propanoate + CoA <=> AMP + Diphosphate + Propanoyl-CoA (R00925, EC 6.2.1.1, 6.2.1.17). Catalysed by acetyl-CoA synthetase: acsA, acs; propionyl-CoA synthetase: K0O64_23875.
  Propanoate <=> Propanoyl phosphate. ATP + Propanoate <=> ADP + Propanoyl phosphate (R01353, EC 2.7.2.1). Catalysed by acetate kinase: K0O64_02955.
  D-Tagatose 6-phosphate <=> D-Tagatose 1,6-bisphosphate. D-Tagatose 6-phosphate + ATP <=> D-Tagatose 1,6-bisphosphate + ADP (R03236, EC 2.7.1.11). Catalysed by 6-phosphofructokinase 2: K0O64_11850; ATP-dependent phosphofructokinase / diphosphate-dependent phosphofructokinase: K0O64_09640.
  D-Tagatose 6-phosphate <=> D-Tagatose 1,6-bisphosphate. CTP + D-Tagatose 6-phosphate <=> CDP + D-Tagatose 1,6-bisphosphate (R03237, EC 2.7.1.11). Catalysed by 6-phosphofructokinase 2: K0O64_11850.
  D-Tagatose 6-phosphate <=> D-Tagatose 1,6-bisphosphate. UTP + D-Tagatose 6-phosphate <=> UDP + D-Tagatose 1,6-bisphosphate (R03238, EC 2.7.1.11). Catalysed by 6-phosphofructokinase 2: K0O64_11850.
  D-Tagatose 6-phosphate <=> D-Tagatose 1,6-bisphosphate. ITP + D-Tagatose 6-phosphate <=> IDP + D-Tagatose 1,6-bisphosphate (R03239, EC 2.7.1.11). Catalysed by 6-phosphofructokinase 2: K0O64_11850.
  myo-Inositol 4-phosphate <=> myo-Inositol. myo-Inositol 4-phosphate + H2O <=> myo-Inositol + Orthophosphate (R01186, EC 3.1.3.25). Catalysed by myo-inositol-1(or 4)-monophosphatase: K0O64_11585, K0O64_13840.
  Glycerone <=> Glycerone phosphate. Phosphoenolpyruvate + Glycerone <=> Pyruvate + Glycerone phosphate (R01012, EC 2.7.1.121). Catalysed by phosphoenolpyruvate---glycerone phosphotransferase subunit DhaK: dhaK (K0O64_09655); phosphoenolpyruvate---glycerone phosphotransferase subunit DhaL: dhaL (K0O64_09650).
  N-Carbamoylputrescine <=> Putrescine. N-Carbamoylputrescine + H2O <=> Putrescine + CO2 + Ammonia (R01152, EC 3.5.1.53). Catalysed by N-carbamoylputrescine amidase: K0O64_00185.
  4-Aminobutyraldehyde <=> 4-Aminobutanoate. 4-Aminobutyraldehyde + NADP+ + H2O <=> 4-Aminobutanoate + NADPH + H+ (R01986, EC 1.2.1.3). Catalysed by aldehyde dehydrogenase (NAD+): K0O64_00945, K0O64_01495, K0O64_14605, K0O64_16015, K0O64_16500, K0O64_18520, K0O64_21415, K0O64_21680, K0O64_23320, K0O64_24650, K0O64_25420.
  4-Aminobutyraldehyde <=> 4-Aminobutanoate. 4-Aminobutyraldehyde + NAD+ + H2O <=> 4-Aminobutanoate + NADH + H+ (R02549, EC 1.2.1.3). Catalysed by aldehyde dehydrogenase (NAD+): K0O64_00945, K0O64_01495, K0O64_14605, K0O64_16015, K0O64_16500, K0O64_18520, K0O64_21415, K0O64_21680, K0O64_23320, K0O64_24650, K0O64_25420.
  N-Methylputrescine <=> 1-Methylpyrrolinium. N-Methylputrescine + Oxygen + H+ <=> 1-Methylpyrrolinium + Hydrogen peroxide + Ammonia (R04027, EC 1.4.3.21). Catalysed by primary-amine oxidase: K0O64_10565.
  L-Noradrenaline <=> 3,4-Dihydroxymandelaldehyde. L-Noradrenaline + H2O + Oxygen <=> 3,4-Dihydroxymandelaldehyde + Ammonia + Hydrogen peroxide (R02532, EC 1.4.3.4). Catalysed by monoamine oxidase: K0O64_08165, K0O64_19845, K0O64_27165.
  3,4-Dihydroxymandelaldehyde <=> L-Adrenaline. L-Adrenaline + H2O + Oxygen <=> 3,4-Dihydroxymandelaldehyde + Methylamine + Hydrogen peroxide (R02919, EC 1.4.3.4). Catalysed by monoamine oxidase: K0O64_08165, K0O64_19845, K0O64_27165.
  L-Adrenaline <=> L-Metanephrine. S-Adenosyl-L-methionine + L-Adrenaline <=> S-Adenosyl-L-homocysteine + L-Metanephrine (R02920, EC 2.1.1.6). Catalysed by catechol O-methyltransferase: K0O64_23435.
  L-Metanephrine <=> 3-Methoxy-4-hydroxyphenylglycolaldehyde. L-Metanephrine + H2O + Oxygen <=> 3-Methoxy-4-hydroxyphenylglycolaldehyde + Hydrogen peroxide + Methylamine (R04894, EC 1.4.3.4). Catalysed by monoamine oxidase: K0O64_08165, K0O64_19845, K0O64_27165.
  3,4-Dihydroxymandelaldehyde <=> 3,4-Dihydroxyphenylethyleneglycol. 3,4-Dihydroxyphenylethyleneglycol + NAD+ <=> 3,4-Dihydroxymandelaldehyde + NADH + H+ (R04880, EC 1.1.1.1). Catalysed by alcohol dehydrogenase: K0O64_02165; S-(hydroxymethyl)glutathione dehydrogenase / alcohol dehydrogenase: K0O64_25455; alcohol dehydrogenase, propanol-preferring: K0O64_16035, adhP.
  3,4-Dihydroxyphenylethyleneglycol <=> 3-Methoxy-4-hydroxyphenylethyleneglycol. S-Adenosyl-L-methionine + 3,4-Dihydroxyphenylethyleneglycol <=> S-Adenosyl-L-homocysteine + 3-Methoxy-4-hydroxyphenylethyleneglycol (R04881, EC 2.1.1.6). Catalysed by catechol O-methyltransferase: K0O64_23435.
  3,4-Dihydroxymandelate <=> 3-Methoxy-4-hydroxymandelate. S-Adenosyl-L-methionine + 3,4-Dihydroxymandelate <=> S-Adenosyl-L-homocysteine + 3-Methoxy-4-hydroxymandelate (R04887, EC 2.1.1.6). Catalysed by catechol O-methyltransferase: K0O64_23435.
  L-Noradrenaline <=> L-Normetanephrine. S-Adenosyl-L-methionine + L-Noradrenaline <=> S-Adenosyl-L-homocysteine + L-Normetanephrine (R02534, EC 2.1.1.6). Catalysed by catechol O-methyltransferase: K0O64_23435.
  L-Normetanephrine <=> 3-Methoxy-4-hydroxyphenylglycolaldehyde. L-Normetanephrine + H2O + Oxygen <=> 3-Methoxy-4-hydroxyphenylglycolaldehyde + Ammonia + Hydrogen peroxide (R04893, EC 1.4.3.4). Catalysed by monoamine oxidase: K0O64_08165, K0O64_19845, K0O64_27165.
  Creatinine <=> Creatine. Creatinine + H2O <=> Creatine (R01884, EC 3.5.2.10). Catalysed by creatinine amidohydrolase: K0O64_19370, K0O64_24205.
  Creatinine <=> N-Methylhydantoin. Creatinine + H2O <=> N-Methylhydantoin + Ammonia (R02922, EC 3.5.4.21). Catalysed by cytosine/creatinine deaminase: K0O64_19900.
  L-Glutamate 5-semialdehyde <=> L-Glutamate. L-Glutamate 5-semialdehyde + NAD+ + H2O <=> L-Glutamate + NADH + H+ (R00245, EC 1.2.1.88). Catalysed by 1-pyrroline-5-carboxylate dehydrogenase: pruA.
  3'-Phosphoadenylyl sulfate <=> Adenylyl sulfate. 3'-Phosphoadenylyl sulfate + H2O <=> Adenylyl sulfate + Orthophosphate (R00508, EC 3.1.3.7). Catalysed by 3'(2'), 5'-bisphosphate nucleotidase: K0O64_17760, K0O64_22235; bifunctional oligoribonuclease and PAP phosphatase NrnA: K0O64_11010.
  Parapyruvate <=> Pyruvate. Parapyruvate <=> 2 Pyruvate (R00008, EC 4.1.3.17). Catalysed by 4-hydroxy-4-methyl-2-oxoglutarate aldolase: K0O64_27710.
  UDP-L-arabinose <=> UDP-L-arabinofuranose (R09009, EC 5.4.99.9). Catalysed by UDP-galactopyranose mutase: glf.
  sn-Glycerol 3-phosphate <=> Glycerol. sn-Glycerol 3-phosphate + H2O <=> Glycerol + Orthophosphate (R00841, EC 3.1.3.21). Catalysed by glycerol-1-phosphatase: K0O64_09945, K0O64_16965.
  sn-Glycerol 3-phosphate <=> Glycerone phosphate. sn-Glycerol 3-phosphate + NAD+ <=> Glycerone phosphate + NADH + H+ (R00842, EC 1.1.1.94). Catalysed by glycerol-3-phosphate dehydrogenase (NAD(P)+): K0O64_04125, K0O64_10125.
  sn-Glycerol 3-phosphate <=> Glycerone phosphate. sn-Glycerol 3-phosphate + NADP+ <=> Glycerone phosphate + NADPH + H+ (R00844, EC 1.1.1.94). Catalysed by glycerol-3-phosphate dehydrogenase (NAD(P)+): K0O64_04125, K0O64_10125.
  sn-Glycerol 3-phosphate <=> Glycerol. ATP + Glycerol <=> ADP + sn-Glycerol 3-phosphate (R00847, EC 2.7.1.30). Catalysed by glycerol kinase: K0O64_10880, glpK (K0O64_26805).
  sn-Glycerol 3-phosphate <=> Glycerone phosphate. sn-Glycerol 3-phosphate + FAD <=> Glycerone phosphate + FADH2 (R00848, EC 1.1.5.3). Catalysed by glycerol-3-phosphate dehydrogenase: K0O64_07145, K0O64_10875, K0O64_18640.
  Acylglycerone phosphate <=> O-Alkylglycerone phosphate. Acylglycerone phosphate + Long-chain alcohol <=> O-Alkylglycerone phosphate + Long-chain acid anion (R04311, EC 2.5.1.26). Catalysed by alkyldihydroxyacetonephosphate synthase: K0O64_18650.
  1,2-Diacyl-sn-glycerol <=> Phosphatidate. ATP + 1,2-Diacyl-sn-glycerol <=> ADP + Phosphatidate (R02240, EC 2.7.1.107). Catalysed by diacylglycerol kinase (ATP): K0O64_18655.
  N-Acetyl-D-glucosamine 6-phosphate <=> D-Glucosamine 6-phosphate. N-Acetyl-D-glucosamine 6-phosphate + H2O <=> D-Glucosamine 6-phosphate + Acetate (R02059, EC 3.5.1.25). Catalysed by N-acetylglucosamine-6-phosphate deacetylase: nagA (K0O64_28665).
  CDP-diacylglycerol <=> Phosphatidylglycerophosphate. CDP-diacylglycerol + sn-Glycerol 3-phosphate <=> CMP + Phosphatidylglycerophosphate (R01801, EC 2.7.8.5). Catalysed by CDP-diacylglycerol---glycerol-3-phosphate 3-phosphatidyltransferase: pgsA (K0O64_11335).
  CDP-diacylglycerol + Phosphatidylglycerol <=> Cardiolipin. Phosphatidylglycerol + CDP-diacylglycerol <=> Cardiolipin + CMP (R02030, EC 2.7.8.41). Catalysed by cardiolipin synthase (CMP-forming): K0O64_16220.
  D-Glucose 6-phosphate <=> D-Glucose. ATP + D-Glucose <=> ADP + D-Glucose 6-phosphate (R00299, EC 2.7.1.2). Catalysed by glucokinase: K0O64_04885.
  D-Glucose 6-phosphate <=> D-Fructose 6-phosphate (R00771, EC 5.3.1.9). Catalysed by glucose-6-phosphate isomerase: pgi.
  D-Glucose 6-phosphate <=> 1D-myo-Inositol 3-phosphate (R07324, EC 5.5.1.4). Catalysed by myo-inositol-1-phosphate synthase: K0O64_29280.
  D-Ornithine <=> D-Arginine. D-Arginine + H2O <=> D-Ornithine + Urea (R02458, EC 3.5.3.10). Catalysed by guanidinobutyrase / D-arginase: speB (K0O64_24190).
  Glutathione <=> Cys-Gly. Glutathione + H2O <=> Cys-Gly + L-Glutamate (R00494, EC 3.4.19.13). Catalysed by gamma-glutamyltranspeptidase / glutathione hydrolase: K0O64_06985.
  Cys-Gly <=> Glycine + L-Cysteine. Cys-Gly + H2O <=> L-Cysteine + Glycine (R00899, EC 3.4.11.1, 3.4.11.2). Catalysed by leucyl aminopeptidase: K0O64_18270; aminopeptidase N: pepN (K0O64_19920).
  Glutathione <=> (5-L-Glutamyl)-L-amino acid. Glutathione + L-Amino acid <=> Cys-Gly + (5-L-Glutamyl)-L-amino acid (R01262, EC 2.3.2.2). Catalysed by gamma-glutamyltranspeptidase / glutathione hydrolase: K0O64_06985.
  R-S-Glutathione <=> R-S-Cysteinylglycine. R-S-Glutathione + H2O <=> R-S-Cysteinylglycine + L-Glutamate (R03916, EC 2.3.2.2). Catalysed by gamma-glutamyltranspeptidase / glutathione hydrolase: K0O64_06985.
  R-S-Cysteinylglycine <=> S-Substituted L-cysteine. R-S-Cysteinylglycine + H2O <=> S-Substituted L-cysteine + Glycine (R04951, EC 3.4.11.1, 3.4.11.2). Catalysed by leucyl aminopeptidase: K0O64_18270; aminopeptidase N: pepN.
  Glutathione disulfide <=> Glutathione. Hydrogen peroxide + 2 Glutathione <=> Glutathione disulfide + 2 H2O (R00274, EC 1.11.1.9). Catalysed by glutathione peroxidase: K0O64_25220.
  Nitroalkane <=> Nitrite. Ethylnitronate + Oxygen + Reduced FMN <=> Acetaldehyde + Nitrite + FMN + H2O (R00025, EC 1.13.12.16). Catalysed by nitronate monooxygenase: K0O64_11115, K0O64_18555.
  Peptide <=> L-Proline. Peptide + H2O <=> L-Proline + Peptide (R00135, EC 3.4.11.5). Catalysed by proline iminopeptidase: K0O64_22285.
  4-Carboxy-4-hydroxy-2-oxoadipate <=> Oxaloacetate. 4-Carboxy-4-hydroxy-2-oxoadipate <=> Oxaloacetate + Pyruvate (R00350, EC 4.1.3.17). Catalysed by 4-hydroxy-4-methyl-2-oxoglutarate aldolase: K0O64_27710.
  L-Asparagine <=> L-Aspartate. L-Asparagine + H2O <=> L-Aspartate + Ammonia (R00485, EC 3.5.1.1). Catalysed by L-asparaginase: K0O64_13555.
  L-Asparagine <=> L-Aspartate. ATP + L-Aspartate + L-Glutamine + H2O <=> AMP + Diphosphate + L-Asparagine + L-Glutamate (R00578, EC 6.3.5.4). Catalysed by asparagine synthase (glutamine-hydrolysing): K0O64_10710, asnB (K0O64_18210).
  ITP <=> IMP. ITP + H2O <=> IMP + Diphosphate (R00720, EC 3.6.1.66). Catalysed by XTP/dITP diphosphohydrolase: rdgB; nucleoside triphosphate diphosphatase: K0O64_23145.
  ITP <=> IDP. ATP + IDP <=> ADP + ITP (R00722, EC 2.7.4.6). Catalysed by nucleoside-diphosphate kinase: ndk.
  Ethanol <=> Acetaldehyde. Ethanol + NADP+ <=> Acetaldehyde + NADPH + H+ (R00746, EC 1.1.1.2). Catalysed by alcohol dehydrogenase (NADP+): K0O64_09460.
  Ethanol <=> Acetaldehyde. Ethanol + NAD+ <=> Acetaldehyde + NADH + H+ (R00754, EC 1.1.1.1). Catalysed by alcohol dehydrogenase: K0O64_02165; S-(hydroxymethyl)glutathione dehydrogenase / alcohol dehydrogenase: K0O64_25455; alcohol dehydrogenase, propanol-preferring: K0O64_16035, adhP.
  D-Sorbitol <=> D-Fructose. D-Sorbitol + NAD+ <=> D-Fructose + NADH + H+ (R00875, EC 1.1.1.14). Catalysed by L-iditol 2-dehydrogenase: K0O64_01860.
  Dolichyl phosphate D-mannose <=> GDP-mannose + Dolichyl phosphate. GDP-mannose + Dolichyl phosphate <=> GDP + Dolichyl phosphate D-mannose (R01009, EC 2.4.1.83). Catalysed by dolichol-phosphate mannosyltransferase: K0O64_14210.
  D-Ribose <=> D-Ribose 5-phosphate. ATP + D-Ribose <=> ADP + D-Ribose 5-phosphate (R01051, EC 2.7.1.15). Catalysed by ribokinase: K0O64_19480.
  Butanal <=> Butanoyl-CoA. Butanal + CoA + NAD+ <=> Butanoyl-CoA + NADH + H+ (R01172, EC 1.2.1.10). Catalysed by acetaldehyde dehydrogenase: K0O64_09020, K0O64_25855.
  O-Acetyl-L-homoserine <=> L-Homocysteine. O-Acetyl-L-homoserine + Hydrogen sulfide <=> L-Homocysteine + Acetate (R01287, EC 2.5.1.49). Catalysed by O-acetylhomoserine (thiol)-lyase: K0O64_06895.
  5-Methylcytosine <=> Thymine. 5-Methylcytosine + H2O <=> Thymine + Ammonia (R01411, EC 3.5.4.1). Catalysed by cytosine/creatinine deaminase: K0O64_19900.
  Cob(I)alamin <=> Cobamide coenzyme. ATP + Cob(I)alamin <=> Triphosphate + Cobamide coenzyme (R01492, EC 2.5.1.17). Catalysed by cob(I)alamin adenosyltransferase: K0O64_21940; cob(I)alamin adenosyltransferase: cobO.
  Deoxycytidine <=> dCMP. dCMP + H2O <=> Deoxycytidine + Orthophosphate (R01664, EC 3.1.3.5). Catalysed by 5'-nucleotidase: K0O64_24305; 5'-nucleotidase: K0O64_10460.
  Pyridoxal <=> Pyridoxine. Pyridoxine + NADP+ <=> Pyridoxal + NADPH + H+ (R01708, EC 1.1.1.65). Catalysed by pyridoxine 4-dehydrogenase: K0O64_08385.
  Pyridoxal <=> Pyridoxamine. Pyridoxamine + H2O + Oxygen <=> Pyridoxal + Ammonia + Hydrogen peroxide (R01710, EC 1.4.3.5). Catalysed by pyridoxamine 5'-phosphate oxidase: pdxH.

This pathway is Metabolic pathways - Mycolicibacterium pallens.
KEGG pathway mpae01100
